AGORA2 Enterobacter cloacae subsp cloacae 08XA1: Galactose metabolism
Organism: Enterobacter cloacae subsp cloacae 08XA1
13 reactions and 20 genes.

1. galactose-6-phosphate isomerase, EC 5.3.1.26
   6-Phospho-D-galactose <-> D-Tagatose 6-phosphate  (cytosol)
   Genes: A965_RS0113380 or WP_017383799.1

2. galactonate dehydratase, EC 4.2.1.6
   D-Galactonate -> 2-Dehydro-3-deoxy-D-galactonate + Water  (cytosol)
   Genes: (A965_RS0112095 or WP_017383695.1) or (WP_017383695.1 or A965_RS0112095)

3. 2-dehydro-3-deoxygalactonokinase, EC 2.7.1.58
   2-Dehydro-3-deoxy-D-galactonate + ATP -> 2-Dehydro-3-deoxy-D-galactonate 6-phosphate + ADP + proton  (cytosol)
   Genes: A965_RS0112105

4. 2-dehydro-3-deoxy-6-phosphogalactonate aldolase, EC 4.1.2.21
   2-Dehydro-3-deoxy-D-galactonate 6-phosphate <-> Glyceraldehyde 3-phosphate + Pyruvate  (cytosol)
   Genes: A965_RS0112100 or A965_RS0115490

5. Tagatose-bisphosphate aldolase, EC 4.1.2.40
   D-Tagatose 1,6-biphosphate <-> Dihydroxyacetone phosphate + Glyceraldehyde 3-phosphate  (cytosol)
   Genes: A965_RS0101420

6. 3-Ketolactose galactohydrolase
   3-Ketolactose + Water <-> 3-Keto-beta-D-galactose + beta D-glucose  (cytosol)
   Genes: A965_RS0107855

7. b-galactosidase, EC 3.2.1.23
   Water + Lactose -> D-Galactose + D-glucose  (cytosol)
   Genes: A965_RS0107855 or A965_RS0107855

8. Galactokinase, EC 2.7.1.6
   ATP + D-Galactose -> ADP + D-galactopyranose 1-phosphate + proton  (cytosol)
   Genes: A965_RS0123170 or WP_017384955.1

9. Galactose-1-Phosphate Uridylyltransferase, EC 2.7.7.10, 2.7.7.64
   D-galactopyranose 1-phosphate + proton + UTP <-> Diphosphate + UDP-D-galactose(2-)  (cytosol)
   Genes: WP_017384954.1 or A965_RS0123165

10. UDPglucose 4-Epimerase, EC 5.1.3.2
   UDPglucose <-> UDP-D-galactose(2-)  (cytosol)
   Genes: A965_RS0123160 or WP_003858554.1

11. UDPglucose-Hexose-1-Phosphate Uridylyltransferase, EC 2.7.7.12
   D-galactopyranose 1-phosphate + UDPglucose <-> D-Glucose 1-phosphate + UDP-D-galactose(2-)  (cytosol)

12. UTP-Glucose-1-Phosphate Uridylyltransferase, EC 2.7.7.9
   D-Glucose 1-phosphate + proton + UTP <-> Diphosphate + UDPglucose  (cytosol)
   Genes: A965_RS0117645 or A965_RS0108500 or WP_003856723.1

13. 1,4-Lactone hydroxyacylhydrolase
   1,4-Lactone + Water <-> 4-Hydroxyacid + proton  (cytosol)
   Genes: WP_017383735.1 or WP_006810922.1